Porphyrin and chlorophyll metabolism in Anaerobutyricum hallii DSM 3353
Subsystem of Eubacterium hallii DSM 3353 (danielan49378-dotcom/spatial-dfba-microbiome), a genome-scale metabolic model of Anaerobutyricum hallii DSM 3353. It holds 7 reactions and 9 genes.
The model file names no subsystems; reactions are grouped by the subsystem or pathway that their identifiers have in BiGG, VMH, KEGG or MetaCyc, so a group may be only a fragment of its pathway.

1. Cob(I)yrinic acid a,c-diamide adenosyltransferase (CYRDAAT), EC 2.5.1.17
   ATP-energy + Cob(I)yrinate a,c diamide + H+ => Adenosyl cobyrinate diamide + Triphosphate(5-)  (cytosol)
   Genes: 411469.3.2478_29.peg or 411469.3.453_31.peg

2. Precorrin-3B C17-methyltransferase (PC17M), EC 2.1.1.131
   S-Adenosyl-L-methionine + Precorrin 3B => S-Adenosyl-L-homocysteine + 3 H+ + Precorrin 4  (cytosol)
   Genes: 411469.3.20_9.peg or 411469.3.320_7.peg

3. Precorrin-4 C11-methyltransferase (PC11M), EC 2.1.1.133
   S-Adenosyl-L-methionine + Precorrin 4 => S-Adenosyl-L-homocysteine + H+ + Precorrin 5  (cytosol)
   Genes: 411469.3.22.peg

4. Precorrin-2 C20-methyltransferase (PC20M), EC 2.1.1.130
   S-Adenosyl-L-methionine + Dihydrosirohydrochlorin => S-Adenosyl-L-homocysteine + H+ + Precorrin 3 A  (cytosol)
   Genes: 411469.3.12.peg

5. Precorrin-6A reductase (PC6AR), EC 1.3.1.54
   H+ + NADPH + Precorrin 6A => NADP+ + Precorrin 6B  (cytosol)
   Genes: 411469.3.11_16.peg

6. Precorrin-6Y C5,15-methyltransferase (decarboxylating) (PC6YM), EC 2.1.1.132
   2 S-Adenosyl-L-methionine + Precorrin 6B => 2 S-Adenosyl-L-homocysteine + CO2 + 2 H+ + Precorrin 8  (cytosol)
   Genes: 411469.3.14_22_18.peg

7. Hydrogenobyrinate  <=> Hydrogenobyrinate a,c diamide (R05224)
   2 ATP-energy + 2 L-glutamine + H2O + Hydrogenobyrinate => 2 ADP + 2 L-glutamate + H+ + Hydrogenobyrinate a,c diamide + Diphosphate  (cytosol)
   Genes: 411469.3.10_28.peg